One subsystem of AGORA2 Cutibacterium acnes HL050PA1, a genome-scale metabolic model of Cutibacterium acnes HL050PA1, version 2.01: 18 reactions and 26 genes.

1. D-Arabinonate hydro-lyase
   D-Arabinonate <=> 2-Dehydro-3-deoxy-D-xylonate + H2O  (cytosol)
   Genes: WP_002525536.1

2. L-arabinose isomerase, EC 5.3.1.4
   L-arabinose <=> L-Ribulose  (cytosol)
   Genes: HMPREF9598_RS08495 or HMPREF9598_RS02570 or HMPREF9598_RS00530
   MetaNetX MNXR5440

3. GDP-L-galactose phosphorylase
   phosphate + GDP-L-galactose <=> D-galactopyranose 1-phosphate + GDP + H+  (cytosol)
   Genes: WP_014172598.1

4. L-Galactono-1,4-lactone:oxygen 3-oxidoreductase
   L-Galactono-1,4-lactone + O2 <=> L-ascorbate + Hydrogen peroxide + H+  (cytosol)
   Genes: WP_002547745.1 or WP_002523018.1

5. D-Galactono-1,4-lactone hydroxyacylhydrolase
   gamma-D-Galactonolactone + H2O <=> D-Galactonate + H+  (cytosol)
   Genes: WP_002524074.1

6. ATP:D-galacturonate 1-phosphotransferase
   ATP + D-Galacturonate <=> ADP + D-Galacturonate 1-phosphate  (cytosol)
   Genes: WP_002515978.1

7. glucuronate isomerase (D-glucuronate), EC 5.3.1.12
   D-glucuronate <=> D-Fructuronate  (cytosol)
   Genes: HMPREF9598_RS02710 or WP_002525552.1
   MetaNetX MNXR2849

8. Mannonate oxidoreductase, EC 1.1.1.57
   D-Mannonate + NAD+ <=> D-Fructuronate + H+ + NADH  (cytosol)
   Genes: HMPREF9598_RS02715
   MetaNetX MNXR3421

9. glucuronate isomerase (D-galacturonate), EC 5.3.1.12
   D-Galacturonate <=> D-Tagaturonate  (cytosol)
   Genes: WP_002525552.1 or HMPREF9598_RS02710
   MetaNetX MNXR84894

10. D-mannonate hydrolyase, EC 4.2.1.8
   D-Mannonate => 2-Dehydro-3-deoxy-D-gluconate + H2O  (cytosol)
   Genes: HMPREF9598_RS02720 or WP_002515832.1
   MetaNetX MNXR3617

11. 2-dehydro-3-deoxygluconokinase, EC 2.7.1.178, 2.7.1.45
   2-Dehydro-3-deoxy-D-gluconate + ATP => 2-Dehydro-3-deoxy-D-gluconate 6-phosphate + ADP + H+  (cytosol)
   Genes: HMPREF9598_RS00885

12. L-ribulose-5-phosphate 3-epimerase, EC 5.1.3.22, 5.-.-.-
   L-Ribulose 5-phosphate <=> L-Xylulose 5-phosphate  (cytosol)
   Genes: 765100.3.1320_38.peg
   MetaNetX MNXR5347

13. L-ribulose-phosphate 4-epimerase, EC 5.1.3.4
   L-Ribulose 5-phosphate <=> D-xylulose 5-phosphate(2-)  (cytosol)
   Genes: HMPREF9598_RS02730 or WP_002517932.1 or HMPREF9598_RS06475 or WP_002515754.1
   MetaNetX MNXR4588

14. UDP galactose:undecaprenyl-phosphate galactose phosphotransferase
   Undecaprenyl phosphate + UDP-D-galactose(2-) <=> alpha-D-Galactosyl-diphosphoundecaprenol + UMP  (cytosol)
   Genes: HMPREF9598_RS00990

15. UDP-glucose 4,6-hydro-lyase (UDP-4-dehydro-6-deoxy-D-glucose-forming)
   UDPglucose <=> H2O + UDP-4-dehydro-6-deoxy-D-glucose  (cytosol)
   Genes: WP_002515832.1 or HMPREF9598_RS02720

16. UDPglucoseNAD+ oxidoreductase, EC 1.1.1.22
   H2O + 2 NAD+ + UDPglucose <=> 3 H+ + 2 NADH + UDP-D-glucuronate  (cytosol)
   Genes: WP_002515177.1 or HMPREF9598_RS07780
   MetaNetX MNXR70030

17. UDPglucuronate 4-epimerase
   UDP-D-glucuronate <=> UDPgalacturonate  (cytosol)
   Genes: WP_002513611.1

18. xylose isomerase, EC 5.3.1.5
   aldehydo-D-xylose <=> D-xylulose  (cytosol)
   Genes: WP_002524466.1 or HMPREF9598_RS08245
   MetaNetX MNXR93714

Subsystem: Pentose and glucuronate interconversions